Transport in an organism or community that the file does not name (part 51 of 111)
Subsystem of modelKMX_Inulinase (edkerk/pcSecYeastSpecies), a genome-scale metabolic model of an organism or community that the file does not name. It holds 21474 reactions and 269 genes.
The model file names no subsystems; reactions are grouped by the subsystem or pathway that their identifiers have in BiGG, VMH, KEGG or MetaCyc, so a group may be only a fragment of its pathway.

7775. r_1656_2_complex_formation
   KLMA_10689_folding [cell envelope] -> r 1656 2 complex [cytoplasm]

7776. r_1680_2_complex_formation
   KLMA_10689_folding [cell envelope] -> r 1680 2 complex [cytoplasm]

7777. Importing KLMA_10692 into m (KLMA_10692_importing_m)
   KLMA 10692 peptide [cytoplasm] -> KLMA 10692 peptide [mitochondrion]

7778. export KLMA_10692 subunit from m (KLMA_10692_subunit_export_m)
   KLMA 10692 subunit [mitochondrion] -> KLMA 10692 subunit [cytoplasm]

7779. Importing KLMA_10695 into m (KLMA_10695_importing_m)
   KLMA 10695 peptide [cytoplasm] -> KLMA 10695 peptide [mitochondrion]

7780. export KLMA_10695 subunit from m (KLMA_10695_subunit_export_m)
   KLMA 10695 subunit [mitochondrion] -> KLMA 10695 subunit [cytoplasm]

7781. KLMA_10707 Signal peptidase (KLMA_10707_co_translation_TC_sec_SPC_complex)
   H2O [cytoplasm] + KLMA 10707 translocate 3 [cytoplasm] -> KLMA_10707 [endoplasmic reticulum] + KLMA_10707_sp [endoplasmic reticulum]

7782. KLMA_10707_OG_EROG_Pmt2p_Pmt5p_Pmt1p_Pmt6p_Pmt4p_Pmt3p_complex ER O-glycosylation (KLMA_10707_OG_EROG_sec_Pmt2p_Pmt5p_Pmt1p_Pmt6p_Pmt4p_Pmt3p_complex)
   dolichyl D-mannosyl phosphate [endoplasmic reticulum] + KLMA_10707 [endoplasmic reticulum] -> dolichyl phosphate[endoplasmic reticulum] + KLMA_10707_OG_M1 [endoplasmic reticulum]

7783. KLMA_10707_export sp to cytosol (KLMA_10707_export_sp_to_c)
   KLMA_10707_sp [endoplasmic reticulum] -> KLMA 10707 sp [cytoplasm]

7784. KLMA 10707 OG M1 ERADM sec Sbh1p Sss1p Ssh1p Cdc48p Ubx2p Ufd1p Npl4p complex (KLMA_10707_ERADM_sec_Sbh1p_Sss1p_Ssh1p_Cdc48p_Ubx2p_Ufd1p_Npl4p_complex)
   8 Ubiquitin for Transfer [cytoplasm] + KLMA_10707_OG_M1_misf_G5 [endoplasmic reticulum] -> 8 Ubiquitin [cytoplasm] + KLMA 10707 OG M1 misf G6 [cytoplasm]

7785. KLMA 10707 OG M1 ERAD sec Dsk2p Rad23p Png1p Uba1p complex (KLMA_10707_ERAD7B_sec_Dsk2p_Rad23p_Png1p_Uba1p_complex)
   KLMA 10707 OG M1 misf G6 [cytoplasm] -> D-mannose [endoplasmic reticulum] + KLMA 10707 misfolding [cytoplasm]

7786. KLMA 10707 OG M1 GOG G2 mature GLER COPI formation Arf1p Gea1p Gea2p Rer1p Erd2p Cop1p Sec26p Sec27p Sec21p Ret2p Sec28p Ret3p (KLMA_10707_GLER_COPI_formation_sec_Arf1p_Gea1p_Gea2p_Rer1p_Erd2p_Cop1p_Sec26p_Sec27p_Sec21p_Ret2p_Sec28p_Ret3p_complex)
   2 H2O [cytoplasm] + 2 GTP [cytoplasm] + KLMA 10707 OG M1 GOG G2 mature[Golgi] [Golgi] -> 2 H+ [cytoplasm] + 2 phosphate [cytoplasm] + 2 GDP [cytoplasm] + KLMA 10707 OG M1 GOG G2 mature COPI G1 [cytoplasm]

7787. KLMA 10707 OG M1 GOG G2 mature GLER COPI uncoating and fission Rer1p Ret2p Cop1p Sec27p Sec21p Bet1p (KLMA_10707_GLER_COPI_uncoating_and_fission_sec_Rer1p_Ret2p_Cop1p_Sec27p_Sec21p_Bet1p_complex)
   KLMA 10707 OG M1 GOG G2 mature COPI G1 [cytoplasm] -> KLMA_10707_mature [endoplasmic reticulum]

7788. KLMA_10710 Signal peptidase (KLMA_10710_co_translation_TC_sec_SPC_complex)
   H2O [cytoplasm] + KLMA 10710 translocate 3 [cytoplasm] -> KLMA_10710 [endoplasmic reticulum] + KLMA_10710_sp [endoplasmic reticulum]

7789. KLMA_10710_export sp to cytosol (KLMA_10710_export_sp_to_c)
   KLMA_10710_sp [endoplasmic reticulum] -> KLMA 10710 sp [cytoplasm]

7790. KLMA 10710 M9 ERADM sec Sbh1p Sss1p Ssh1p Cdc48p Ubx2p Ufd1p Npl4p complex (KLMA_10710_ERADM_sec_Sbh1p_Sss1p_Ssh1p_Cdc48p_Ubx2p_Ufd1p_Npl4p_complex)
   8 Ubiquitin for Transfer [cytoplasm] + KLMA_10710_M9_misf_G5 [endoplasmic reticulum] -> 8 Ubiquitin [cytoplasm] + KLMA 10710 M9 misf G6 [cytoplasm]

7791. KLMA 10710 M9 ERAD sec Dsk2p Rad23p Png1p Uba1p complex (KLMA_10710_ERAD7A_sec_Dsk2p_Rad23p_Png1p_Uba1p_complex)
   KLMA 10710 M9 misf G6 [cytoplasm] -> 10 N-acetyl-alpha-D-glucosamine 1-phosphate [cytoplasm] + 35 D-mannose [endoplasmic reticulum] + KLMA 10710 misfolding [cytoplasm]

7792. KLMA 10710 M8 GNG G4 mature GLER COPI formation Arf1p Gea1p Gea2p Rer1p Erd2p Cop1p Sec26p Sec27p Sec21p Ret2p Sec28p Ret3p (KLMA_10710_GLER_COPI_formation_sec_Arf1p_Gea1p_Gea2p_Rer1p_Erd2p_Cop1p_Sec26p_Sec27p_Sec21p_Ret2p_Sec28p_Ret3p_complex)
   2 H2O [cytoplasm] + 2 GTP [cytoplasm] + KLMA 10710 M8 GNG G4 mature[Golgi] [Golgi] -> 2 H+ [cytoplasm] + 2 phosphate [cytoplasm] + 2 GDP [cytoplasm] + KLMA 10710 M8 GNG G4 mature COPI G1 [cytoplasm]

7793. KLMA 10710 M8 GNG G4 mature GLER COPI uncoating and fission Rer1p Ret2p Cop1p Sec27p Sec21p Bet1p (KLMA_10710_GLER_COPI_uncoating_and_fission_sec_Rer1p_Ret2p_Cop1p_Sec27p_Sec21p_Bet1p_complex)
   KLMA 10710 M8 GNG G4 mature COPI G1 [cytoplasm] -> KLMA_10710_mature [endoplasmic reticulum]

7794. Importing KLMA_10712 into m (KLMA_10712_importing_m)
   KLMA 10712 peptide [cytoplasm] -> KLMA 10712 peptide [mitochondrion]

7795. export KLMA_10712 subunit from m (KLMA_10712_subunit_export_m)
   KLMA 10712 subunit [mitochondrion] -> KLMA 10712 subunit [cytoplasm]

7796. KLMA_10717 Signal peptidase (KLMA_10717_co_translation_TC_sec_SPC_complex)
   H2O [cytoplasm] + KLMA 10717 translocate 3 [cytoplasm] -> KLMA_10717 [endoplasmic reticulum] + KLMA_10717_sp [endoplasmic reticulum]

7797. KLMA_10717_export sp to cytosol (KLMA_10717_export_sp_to_c)
   KLMA_10717_sp [endoplasmic reticulum] -> KLMA 10717 sp [cytoplasm]

7798. KLMA_10717_Survaliancecplx formation of misfoled protein_Yos9p_Hrd1p_Hrd3p (KLMA_10717_ERADL_sec_Sbh1p_Sss1p_Ssh1p_Cdc48p_Ubx2p_Ufd1p_Npl4p_complex)
   8 Ubiquitin for Transfer [cytoplasm] + KLMA_10717_misf_G5 [endoplasmic reticulum] -> 8 Ubiquitin [cytoplasm] + KLMA 10717 misf G6 [cytoplasm]

7799. KLMA 10717 mature LDSV Arf1p Sec3p Sec5p Sec6p Sec8p Sec10p Sec15p Exo70p Exo84p Sec4p Chc1p Clc1p (KLMA_10717_LDSV_sec_Arf1p_Sec3p_Sec5p_Sec6p_Sec8p_Sec10p_Sec15p_Exo70p_Exo84p_Sec4p_Chc1p_Clc1p_complex)
   H2O [cytoplasm] + GTP [cytoplasm] + KLMA 10717 mature[Golgi] [Golgi] -> H+ [cytoplasm] + phosphate [cytoplasm] + GDP [cytoplasm] + KLMA_10717_folding [cell envelope]

7800. r_0177_9_complex_formation
   KLMA_10717_folding [cell envelope] -> r 0177 9 complex [cytoplasm]

7801. KLMA_10739 Signal peptidase (KLMA_10739_co_translation_TC_sec_SPC_complex)
   H2O [cytoplasm] + KLMA 10739 translocate 3 [cytoplasm] -> KLMA_10739 [endoplasmic reticulum] + KLMA_10739_sp [endoplasmic reticulum]

7802. KLMA_10739_export sp to cytosol (KLMA_10739_export_sp_to_c)
   KLMA_10739_sp [endoplasmic reticulum] -> KLMA 10739 sp [cytoplasm]

7803. KLMA_10739_Survaliancecplx formation of misfoled protein_Yos9p_Hrd1p_Hrd3p (KLMA_10739_ERADL_sec_Sbh1p_Sss1p_Ssh1p_Cdc48p_Ubx2p_Ufd1p_Npl4p_complex)
   8 Ubiquitin for Transfer [cytoplasm] + KLMA_10739_misf_G5 [endoplasmic reticulum] -> 8 Ubiquitin [cytoplasm] + KLMA 10739 misf G6 [cytoplasm]

7804. Importing KLMA_10741 into n (KLMA_10741_importing_n)
   KLMA 10741 peptide [cytoplasm] -> KLMA 10741 peptide [nucleus]

7805. export KLMA_10741 subunit from n (KLMA_10741_subunit_export_n)
   KLMA 10741 subunit [nucleus] -> KLMA 10741 subunit [cytoplasm]

7806. KLMA_10762 Signal peptidase (KLMA_10762_co_translation_TC_sec_SPC_complex)
   H2O [cytoplasm] + KLMA 10762 translocate 3 [cytoplasm] -> KLMA_10762 [endoplasmic reticulum] + KLMA_10762_sp [endoplasmic reticulum]

7807. KLMA_10762_export sp to cytosol (KLMA_10762_export_sp_to_c)
   KLMA_10762_sp [endoplasmic reticulum] -> KLMA 10762 sp [cytoplasm]

7808. KLMA_10762_M9_Survaliancecplx formation of misfoled protein_Yos9p_Hrd1p_Hrd3p (KLMA_10762_ERADL_sec_Sbh1p_Sss1p_Ssh1p_Cdc48p_Ubx2p_Ufd1p_Npl4p_complex)
   8 Ubiquitin for Transfer [cytoplasm] + KLMA_10762_M9_misf_G5 [endoplasmic reticulum] -> 8 Ubiquitin [cytoplasm] + KLMA 10762 M9 misf G6 [cytoplasm]

7809. KLMA 10762 M9 ERAD sec Dsk2p Rad23p Png1p Uba1p complex (KLMA_10762_ERAD7A_sec_Dsk2p_Rad23p_Png1p_Uba1p_complex)
   KLMA 10762 M9 misf G6 [cytoplasm] -> 4 N-acetyl-alpha-D-glucosamine 1-phosphate [cytoplasm] + 14 D-mannose [endoplasmic reticulum] + KLMA 10762 misfolding [cytoplasm]

7810. KLMA 10762 M8 GNG G4 mature LDSV Arf1p Sec3p Sec5p Sec6p Sec8p Sec10p Sec15p Exo70p Exo84p Sec4p Chc1p Clc1p (KLMA_10762_LDSV_sec_Arf1p_Sec3p_Sec5p_Sec6p_Sec8p_Sec10p_Sec15p_Exo70p_Exo84p_Sec4p_Chc1p_Clc1p_complex)
   H2O [cytoplasm] + GTP [cytoplasm] + KLMA 10762 M8 GNG G4 mature[Golgi] [Golgi] -> H+ [cytoplasm] + phosphate [cytoplasm] + GDP [cytoplasm] + KLMA_10762_folding [cell envelope]

7811. r_0924_1_fwd_complex_formation
   KLMA_10762_folding [cell envelope] -> r 0924 1 fwd complex [cytoplasm]

7812. r_0924_1_rvs_complex_formation
   KLMA_10762_folding [cell envelope] -> r 0924 1 rvs complex [cytoplasm]

7813. Importing KLMA_10772 into n (KLMA_10772_importing_n)
   KLMA 10772 peptide [cytoplasm] -> KLMA 10772 peptide [nucleus]

7814. export KLMA_10772 subunit from n (KLMA_10772_subunit_export_n)
   KLMA 10772 subunit [nucleus] -> KLMA 10772 subunit [cytoplasm]

7815. KLMA_10782 Signal peptidase (KLMA_10782_co_translation_TC_sec_SPC_complex)
   H2O [cytoplasm] + KLMA 10782 translocate 3 [cytoplasm] -> KLMA_10782 [endoplasmic reticulum] + KLMA_10782_sp [endoplasmic reticulum]

7816. KLMA_10782_OG_EROG_Pmt2p_Pmt5p_Pmt1p_Pmt6p_Pmt4p_Pmt3p_complex ER O-glycosylation (KLMA_10782_OG_EROG_sec_Pmt2p_Pmt5p_Pmt1p_Pmt6p_Pmt4p_Pmt3p_complex)
   2 dolichyl D-mannosyl phosphate [endoplasmic reticulum] + KLMA_10782 [endoplasmic reticulum] -> 2 dolichyl phosphate[endoplasmic reticulum] + KLMA_10782_OG_M1 [endoplasmic reticulum]

7817. KLMA_10782_export sp to cytosol (KLMA_10782_export_sp_to_c)
   KLMA_10782_sp [endoplasmic reticulum] -> KLMA 10782 sp [cytoplasm]

7818. KLMA_10782_OG_M1_Survaliancecplx formation of misfoled protein_Yos9p_Hrd1p_Hrd3p (KLMA_10782_ERADL_sec_Sbh1p_Sss1p_Ssh1p_Cdc48p_Ubx2p_Ufd1p_Npl4p_complex)
   8 Ubiquitin for Transfer [cytoplasm] + KLMA_10782_OG_M1_misf_G5 [endoplasmic reticulum] -> 8 Ubiquitin [cytoplasm] + KLMA 10782 OG M1 misf G6 [cytoplasm]

7819. KLMA 10782 OG M1 ERAD sec Dsk2p Rad23p Png1p Uba1p complex (KLMA_10782_ERAD7B_sec_Dsk2p_Rad23p_Png1p_Uba1p_complex)
   KLMA 10782 OG M1 misf G6 [cytoplasm] -> 2 D-mannose [endoplasmic reticulum] + KLMA 10782 misfolding [cytoplasm]

7820. KLMA 10782 OG M1 GOG G2 mature LDSV Arf1p Sec3p Sec5p Sec6p Sec8p Sec10p Sec15p Exo70p Exo84p Sec4p Chc1p Clc1p (KLMA_10782_LDSV_sec_Arf1p_Sec3p_Sec5p_Sec6p_Sec8p_Sec10p_Sec15p_Exo70p_Exo84p_Sec4p_Chc1p_Clc1p_complex)
   H2O [cytoplasm] + GTP [cytoplasm] + KLMA 10782 OG M1 GOG G2 mature[Golgi] [Golgi] -> H+ [cytoplasm] + phosphate [cytoplasm] + GDP [cytoplasm] + KLMA_10782_folding [cell envelope]

7821. r_0394_complex_formation
   KLMA_10782_folding [cell envelope] -> r 0394 complex [cytoplasm]

7822. r_0403_complex_formation
   KLMA_10782_folding [cell envelope] -> r 0403 complex [cytoplasm]

7823. r_0409_complex_formation
   KLMA_10782_folding [cell envelope] -> r 0409 complex [cytoplasm]

7824. KLMA_10787_Post_translation_PSTA_sec_BIP_NEFS_complex
   12 ATP [cytoplasm] + 12 H2O [cytoplasm] + KLMA 10787 translocate 3 [cytoplasm] -> 12 H+ [cytoplasm] + 12 ADP [cytoplasm] + 12 phosphate [cytoplasm] + KLMA_10787 [endoplasmic reticulum]

7825. KLMA_10787_DSB_OG_M1_M9_Survaliancecplx formation of misfoled protein_Yos9p_Hrd1p_Hrd3p (KLMA_10787_ERADL_sec_Sbh1p_Sss1p_Ssh1p_Cdc48p_Ubx2p_Ufd1p_Npl4p_complex)
   8 Ubiquitin for Transfer [cytoplasm] + KLMA_10787_DSB_OG_M1_M9_misf_G5 [endoplasmic reticulum] -> 8 Ubiquitin [cytoplasm] + KLMA 10787 DSB OG M1 M9 misf G6 [cytoplasm]

7826. KLMA 10787 DSB OG M1 M9 ERAD sec Dsk2p Rad23p Png1p Uba1p complex (KLMA_10787_ERAD7A_sec_Dsk2p_Rad23p_Png1p_Uba1p_complex)
   KLMA 10787 DSB OG M1 M9 misf G6 [cytoplasm] -> 8 N-acetyl-alpha-D-glucosamine 1-phosphate [cytoplasm] + 30 D-mannose [endoplasmic reticulum] + KLMA 10787 misfolding [cytoplasm]

7827. KLMA 10787 DSB OG M1 M8 GNG G4 GOG G2 mature transportFromGolgiToOthercompartment (KLMA_10787_transportFromGolgiToOthercompartment)
   KLMA 10787 DSB OG M1 M8 GNG G4 GOG G2 mature[Golgi] [Golgi] -> KLMA 10787 folding [cytoplasm]

7828. r_0560_complex_formation
   KLMA 20243 folding [mitochondrion] + KLMA 10787 folding [cytoplasm] -> r 0560 complex [cytoplasm]

7829. KLMA_10788 Signal peptidase (KLMA_10788_co_translation_TC_sec_SPC_complex)
   H2O [cytoplasm] + KLMA 10788 translocate 3 [cytoplasm] -> KLMA_10788 [endoplasmic reticulum] + KLMA_10788_sp [endoplasmic reticulum]

7830. KLMA_10788_export sp to cytosol (KLMA_10788_export_sp_to_c)
   KLMA_10788_sp [endoplasmic reticulum] -> KLMA 10788 sp [cytoplasm]

7831. KLMA_10788_Survaliancecplx formation of misfoled protein_Yos9p_Hrd1p_Hrd3p (KLMA_10788_ERADL_sec_Sbh1p_Sss1p_Ssh1p_Cdc48p_Ubx2p_Ufd1p_Npl4p_complex)
   8 Ubiquitin for Transfer [cytoplasm] + KLMA_10788_misf_G5 [endoplasmic reticulum] -> 8 Ubiquitin [cytoplasm] + KLMA 10788 misf G6 [cytoplasm]

7832. KLMA 10788 mature LDSV Arf1p Sec3p Sec5p Sec6p Sec8p Sec10p Sec15p Exo70p Exo84p Sec4p Chc1p Clc1p (KLMA_10788_LDSV_sec_Arf1p_Sec3p_Sec5p_Sec6p_Sec8p_Sec10p_Sec15p_Exo70p_Exo84p_Sec4p_Chc1p_Clc1p_complex)
   H2O [cytoplasm] + GTP [cytoplasm] + KLMA 10788 mature[Golgi] [Golgi] -> H+ [cytoplasm] + phosphate [cytoplasm] + GDP [cytoplasm] + KLMA_10788_folding [cell envelope]

7833. r_1709_complex_formation
   KLMA_10788_folding [cell envelope] -> r 1709 complex [cytoplasm]

7834. KLMA_10789_Post_translation_PSTA_sec_BIP_NEFS_complex
   15 ATP [cytoplasm] + 15 H2O [cytoplasm] + KLMA 10789 translocate 3 [cytoplasm] -> 15 H+ [cytoplasm] + 15 ADP [cytoplasm] + 15 phosphate [cytoplasm] + KLMA_10789 [endoplasmic reticulum]

7835. KLMA_10789_Survaliancecplx formation of misfoled protein_Yos9p_Hrd1p_Hrd3p (KLMA_10789_ERADL_sec_Sbh1p_Sss1p_Ssh1p_Cdc48p_Ubx2p_Ufd1p_Npl4p_complex)
   8 Ubiquitin for Transfer [cytoplasm] + KLMA_10789_misf_G5 [endoplasmic reticulum] -> 8 Ubiquitin [cytoplasm] + KLMA 10789 misf G6 [cytoplasm]

7836. KLMA 10789 mature LDSV Arf1p Sec3p Sec5p Sec6p Sec8p Sec10p Sec15p Exo70p Exo84p Sec4p Chc1p Clc1p (KLMA_10789_LDSV_sec_Arf1p_Sec3p_Sec5p_Sec6p_Sec8p_Sec10p_Sec15p_Exo70p_Exo84p_Sec4p_Chc1p_Clc1p_complex)
   H2O [cytoplasm] + GTP [cytoplasm] + KLMA 10789 mature[Golgi] [Golgi] -> H+ [cytoplasm] + phosphate [cytoplasm] + GDP [cytoplasm] + KLMA_10789_folding [cell envelope]

7837. r_1415_6_fwd_complex_formation
   KLMA_10789_folding [cell envelope] -> r 1415 6 fwd complex [cytoplasm]

7838. r_1415_6_rvs_complex_formation
   KLMA_10789_folding [cell envelope] -> r 1415 6 rvs complex [cytoplasm]

7839. r_1425_3_fwd_complex_formation
   KLMA_10789_folding [cell envelope] -> r 1425 3 fwd complex [cytoplasm]

7840. r_1425_3_rvs_complex_formation
   KLMA_10789_folding [cell envelope] -> r 1425 3 rvs complex [cytoplasm]

7841. r_1435_6_fwd_complex_formation
   KLMA_10789_folding [cell envelope] -> r 1435 6 fwd complex [cytoplasm]

7842. r_1435_6_rvs_complex_formation
   KLMA_10789_folding [cell envelope] -> r 1435 6 rvs complex [cytoplasm]

7843. r_1436_6_fwd_complex_formation
   KLMA_10789_folding [cell envelope] -> r 1436 6 fwd complex [cytoplasm]

7844. r_1436_6_rvs_complex_formation
   KLMA_10789_folding [cell envelope] -> r 1436 6 rvs complex [cytoplasm]

7845. r_1441_6_fwd_complex_formation
   KLMA_10789_folding [cell envelope] -> r 1441 6 fwd complex [cytoplasm]

7846. r_1441_6_rvs_complex_formation
   KLMA_10789_folding [cell envelope] -> r 1441 6 rvs complex [cytoplasm]

7847. r_1451_4_fwd_complex_formation
   KLMA_10789_folding [cell envelope] -> r 1451 4 fwd complex [cytoplasm]

7848. r_1451_4_rvs_complex_formation
   KLMA_10789_folding [cell envelope] -> r 1451 4 rvs complex [cytoplasm]

7849. r_1452_3_fwd_complex_formation
   KLMA_10789_folding [cell envelope] -> r 1452 3 fwd complex [cytoplasm]

7850. r_1452_3_rvs_complex_formation
   KLMA_10789_folding [cell envelope] -> r 1452 3 rvs complex [cytoplasm]

7851. r_1453_4_fwd_complex_formation
   KLMA_10789_folding [cell envelope] -> r 1453 4 fwd complex [cytoplasm]

7852. r_1453_4_rvs_complex_formation
   KLMA_10789_folding [cell envelope] -> r 1453 4 rvs complex [cytoplasm]

7853. r_1454_2_fwd_complex_formation
   KLMA_10789_folding [cell envelope] -> r 1454 2 fwd complex [cytoplasm]

7854. r_1454_2_rvs_complex_formation
   KLMA_10789_folding [cell envelope] -> r 1454 2 rvs complex [cytoplasm]

7855. r_1455_3_fwd_complex_formation
   KLMA_10789_folding [cell envelope] -> r 1455 3 fwd complex [cytoplasm]

7856. r_1455_3_rvs_complex_formation
   KLMA_10789_folding [cell envelope] -> r 1455 3 rvs complex [cytoplasm]

7857. r_1456_2_fwd_complex_formation
   KLMA_10789_folding [cell envelope] -> r 1456 2 fwd complex [cytoplasm]

7858. r_1456_2_rvs_complex_formation
   KLMA_10789_folding [cell envelope] -> r 1456 2 rvs complex [cytoplasm]

7859. r_1457_3_fwd_complex_formation
   KLMA_10789_folding [cell envelope] -> r 1457 3 fwd complex [cytoplasm]

7860. r_1457_3_rvs_complex_formation
   KLMA_10789_folding [cell envelope] -> r 1457 3 rvs complex [cytoplasm]

7861. r_1458_4_fwd_complex_formation
   KLMA_10789_folding [cell envelope] -> r 1458 4 fwd complex [cytoplasm]

7862. r_1458_4_rvs_complex_formation
   KLMA_10789_folding [cell envelope] -> r 1458 4 rvs complex [cytoplasm]

7863. r_1459_6_fwd_complex_formation
   KLMA_10789_folding [cell envelope] -> r 1459 6 fwd complex [cytoplasm]

7864. r_1459_6_rvs_complex_formation
   KLMA_10789_folding [cell envelope] -> r 1459 6 rvs complex [cytoplasm]

7865. r_1460_7_fwd_complex_formation
   KLMA_10789_folding [cell envelope] -> r 1460 7 fwd complex [cytoplasm]

7866. r_1460_7_rvs_complex_formation
   KLMA_10789_folding [cell envelope] -> r 1460 7 rvs complex [cytoplasm]

7867. r_1461_2_fwd_complex_formation
   KLMA_10789_folding [cell envelope] -> r 1461 2 fwd complex [cytoplasm]

7868. r_1461_2_rvs_complex_formation
   KLMA_10789_folding [cell envelope] -> r 1461 2 rvs complex [cytoplasm]

7869. r_1464_5_fwd_complex_formation
   KLMA_10789_folding [cell envelope] -> r 1464 5 fwd complex [cytoplasm]

7870. r_1464_5_rvs_complex_formation
   KLMA_10789_folding [cell envelope] -> r 1464 5 rvs complex [cytoplasm]

7871. r_1465_4_fwd_complex_formation
   KLMA_10789_folding [cell envelope] -> r 1465 4 fwd complex [cytoplasm]

7872. r_1465_4_rvs_complex_formation
   KLMA_10789_folding [cell envelope] -> r 1465 4 rvs complex [cytoplasm]

7873. r_1467_3_fwd_complex_formation
   KLMA_10789_folding [cell envelope] -> r 1467 3 fwd complex [cytoplasm]

7874. r_1467_3_rvs_complex_formation
   KLMA_10789_folding [cell envelope] -> r 1467 3 rvs complex [cytoplasm]

7875. r_1468_4_fwd_complex_formation
   KLMA_10789_folding [cell envelope] -> r 1468 4 fwd complex [cytoplasm]

7876. r_1468_4_rvs_complex_formation
   KLMA_10789_folding [cell envelope] -> r 1468 4 rvs complex [cytoplasm]

7877. r_1469_4_fwd_complex_formation
   KLMA_10789_folding [cell envelope] -> r 1469 4 fwd complex [cytoplasm]

7878. r_1469_4_rvs_complex_formation
   KLMA_10789_folding [cell envelope] -> r 1469 4 rvs complex [cytoplasm]

7879. r_1471_6_fwd_complex_formation
   KLMA_10789_folding [cell envelope] -> r 1471 6 fwd complex [cytoplasm]

7880. r_1471_6_rvs_complex_formation
   KLMA_10789_folding [cell envelope] -> r 1471 6 rvs complex [cytoplasm]

7881. r_1472_6_fwd_complex_formation
   KLMA_10789_folding [cell envelope] -> r 1472 6 fwd complex [cytoplasm]

7882. r_1472_6_rvs_complex_formation
   KLMA_10789_folding [cell envelope] -> r 1472 6 rvs complex [cytoplasm]

7883. r_1473_4_fwd_complex_formation
   KLMA_10789_folding [cell envelope] -> r 1473 4 fwd complex [cytoplasm]

7884. r_1473_4_rvs_complex_formation
   KLMA_10789_folding [cell envelope] -> r 1473 4 rvs complex [cytoplasm]

7885. r_1474_4_fwd_complex_formation
   KLMA_10789_folding [cell envelope] -> r 1474 4 fwd complex [cytoplasm]

7886. r_1474_4_rvs_complex_formation
   KLMA_10789_folding [cell envelope] -> r 1474 4 rvs complex [cytoplasm]

7887. Importing KLMA_10794 into mm (KLMA_10794_importing_mm)
   KLMA 10794 peptide [cytoplasm] -> KLMA_10794_peptide [mitochondrial membrane]

7888. export KLMA_10794 subunit from mm (KLMA_10794_subunit_export_mm)
   KLMA_10794_subunit [mitochondrial membrane] -> KLMA 10794 subunit [cytoplasm]

7889. Importing KLMA_10797 into m (KLMA_10797_importing_m)
   KLMA 10797 peptide [cytoplasm] -> KLMA 10797 peptide [mitochondrion]

7890. export KLMA_10797 subunit from m (KLMA_10797_subunit_export_m)
   KLMA 10797 subunit [mitochondrion] -> KLMA 10797 subunit [cytoplasm]

7891. Importing KLMA_10804 into m (KLMA_10804_importing_m)
   KLMA 10804 peptide [cytoplasm] -> KLMA 10804 peptide [mitochondrion]

7892. export KLMA_10804 subunit from m (KLMA_10804_subunit_export_m)
   KLMA 10804 subunit [mitochondrion] -> KLMA 10804 subunit [cytoplasm]

7893. Importing KLMA_10807 into m (KLMA_10807_importing_m)
   KLMA 10807 peptide [cytoplasm] -> KLMA 10807 peptide [mitochondrion]

7894. export KLMA_10807 subunit from m (KLMA_10807_subunit_export_m)
   KLMA 10807 subunit [mitochondrion] -> KLMA 10807 subunit [cytoplasm]

7895. KLMA_10811 Signal peptidase (KLMA_10811_co_translation_TC_sec_SPC_complex)
   H2O [cytoplasm] + KLMA 10811 translocate 3 [cytoplasm] -> KLMA_10811 [endoplasmic reticulum] + KLMA_10811_sp [endoplasmic reticulum]

7896. KLMA_10811_export sp to cytosol (KLMA_10811_export_sp_to_c)
   KLMA_10811_sp [endoplasmic reticulum] -> KLMA 10811 sp [cytoplasm]

7897. KLMA 10811 M9 ERADM sec Sbh1p Sss1p Ssh1p Cdc48p Ubx2p Ufd1p Npl4p complex (KLMA_10811_ERADM_sec_Sbh1p_Sss1p_Ssh1p_Cdc48p_Ubx2p_Ufd1p_Npl4p_complex)
   8 Ubiquitin for Transfer [cytoplasm] + KLMA_10811_M9_misf_G5 [endoplasmic reticulum] -> 8 Ubiquitin [cytoplasm] + KLMA 10811 M9 misf G6 [cytoplasm]

7898. KLMA 10811 M9 ERAD sec Dsk2p Rad23p Png1p Uba1p complex (KLMA_10811_ERAD7A_sec_Dsk2p_Rad23p_Png1p_Uba1p_complex)
   KLMA 10811 M9 misf G6 [cytoplasm] -> 6 N-acetyl-alpha-D-glucosamine 1-phosphate [cytoplasm] + 21 D-mannose [endoplasmic reticulum] + KLMA 10811 misfolding [cytoplasm]

7899. KLMA 10811 M8 GNG G4 mature GLER COPI formation Arf1p Gea1p Gea2p Rer1p Erd2p Cop1p Sec26p Sec27p Sec21p Ret2p Sec28p Ret3p (KLMA_10811_GLER_COPI_formation_sec_Arf1p_Gea1p_Gea2p_Rer1p_Erd2p_Cop1p_Sec26p_Sec27p_Sec21p_Ret2p_Sec28p_Ret3p_complex)
   2 H2O [cytoplasm] + 2 GTP [cytoplasm] + KLMA 10811 M8 GNG G4 mature[Golgi] [Golgi] -> 2 H+ [cytoplasm] + 2 phosphate [cytoplasm] + 2 GDP [cytoplasm] + KLMA 10811 M8 GNG G4 mature COPI G1 [cytoplasm]

7900. KLMA 10811 M8 GNG G4 mature GLER COPI uncoating and fission Rer1p Ret2p Cop1p Sec27p Sec21p Bet1p (KLMA_10811_GLER_COPI_uncoating_and_fission_sec_Rer1p_Ret2p_Cop1p_Sec27p_Sec21p_Bet1p_complex)
   KLMA 10811 M8 GNG G4 mature COPI G1 [cytoplasm] -> KLMA_10811_mature [endoplasmic reticulum]

7901. KLMA_10831 Signal peptidase (KLMA_10831_co_translation_TC_sec_SPC_complex)
   H2O [cytoplasm] + KLMA 10831 translocate 3 [cytoplasm] -> KLMA_10831 [endoplasmic reticulum] + KLMA_10831_sp [endoplasmic reticulum]

7902. KLMA_10831_export sp to cytosol (KLMA_10831_export_sp_to_c)
   KLMA_10831_sp [endoplasmic reticulum] -> KLMA 10831 sp [cytoplasm]

7903. KLMA_10831_M9_Survaliancecplx formation of misfoled protein_Yos9p_Hrd1p_Hrd3p (KLMA_10831_ERADL_sec_Sbh1p_Sss1p_Ssh1p_Cdc48p_Ubx2p_Ufd1p_Npl4p_complex)
   8 Ubiquitin for Transfer [cytoplasm] + KLMA_10831_M9_misf_G5 [endoplasmic reticulum] -> 8 Ubiquitin [cytoplasm] + KLMA 10831 M9 misf G6 [cytoplasm]

7904. KLMA 10831 M9 ERAD sec Dsk2p Rad23p Png1p Uba1p complex (KLMA_10831_ERAD7A_sec_Dsk2p_Rad23p_Png1p_Uba1p_complex)
   KLMA 10831 M9 misf G6 [cytoplasm] -> 10 N-acetyl-alpha-D-glucosamine 1-phosphate [cytoplasm] + 35 D-mannose [endoplasmic reticulum] + KLMA 10831 misfolding [cytoplasm]

7905. KLMA 10831 M8 GNG G4 mature LDSV Arf1p Sec3p Sec5p Sec6p Sec8p Sec10p Sec15p Exo70p Exo84p Sec4p Chc1p Clc1p (KLMA_10831_LDSV_sec_Arf1p_Sec3p_Sec5p_Sec6p_Sec8p_Sec10p_Sec15p_Exo70p_Exo84p_Sec4p_Chc1p_Clc1p_complex)
   H2O [cytoplasm] + GTP [cytoplasm] + KLMA 10831 M8 GNG G4 mature[Golgi] [Golgi] -> H+ [cytoplasm] + phosphate [cytoplasm] + GDP [cytoplasm] + KLMA_10831_folding [cell envelope]

7906. r_1310_12_fwd_complex_formation
   KLMA_10831_folding [cell envelope] -> r 1310 12 fwd complex [cytoplasm]

7907. r_1310_12_rvs_complex_formation
   KLMA_10831_folding [cell envelope] -> r 1310 12 rvs complex [cytoplasm]

7908. r_1360_12_fwd_complex_formation
   KLMA_10831_folding [cell envelope] -> r 1360 12 fwd complex [cytoplasm]

7909. r_1360_12_rvs_complex_formation
   KLMA_10831_folding [cell envelope] -> r 1360 12 rvs complex [cytoplasm]

7910. r_1478_26_fwd_complex_formation
   KLMA_10831_folding [cell envelope] -> r 1478 26 fwd complex [cytoplasm]

7911. r_1478_26_rvs_complex_formation
   KLMA_10831_folding [cell envelope] -> r 1478 26 rvs complex [cytoplasm]

7912. KLMA_10834 Signal peptidase (KLMA_10834_co_translation_TC_sec_SPC_complex)
   H2O [cytoplasm] + KLMA 10834 translocate 3 [cytoplasm] -> KLMA_10834 [endoplasmic reticulum] + KLMA_10834_sp [endoplasmic reticulum]

7913. KLMA_10834_export sp to cytosol (KLMA_10834_export_sp_to_c)
   KLMA_10834_sp [endoplasmic reticulum] -> KLMA 10834 sp [cytoplasm]

7914. KLMA_10834_DSB_M9_Survaliancecplx formation of misfoled protein_Yos9p_Hrd1p_Hrd3p (KLMA_10834_ERADL_sec_Sbh1p_Sss1p_Ssh1p_Cdc48p_Ubx2p_Ufd1p_Npl4p_complex)
   8 Ubiquitin for Transfer [cytoplasm] + KLMA_10834_DSB_M9_misf_G5 [endoplasmic reticulum] -> 8 Ubiquitin [cytoplasm] + KLMA 10834 DSB M9 misf G6 [cytoplasm]

7915. KLMA 10834 DSB M9 ERAD sec Dsk2p Rad23p Png1p Uba1p complex (KLMA_10834_ERAD7A_sec_Dsk2p_Rad23p_Png1p_Uba1p_complex)
   KLMA 10834 DSB M9 misf G6 [cytoplasm] -> 10 N-acetyl-alpha-D-glucosamine 1-phosphate [cytoplasm] + 35 D-mannose [endoplasmic reticulum] + KLMA 10834 misfolding [cytoplasm]

7916. KLMA 10834 DSB M8 GNG G4 mature HDSVI Arf1p Pep12p Swa2p Chc1p Clc1p Apl4p Apl2p Apm1p Aps1p (KLMA_10834_HDSVI_sec_Arf1p_Pep12p_Swa2p_Chc1p_Clc1p_Apl4p_Apl2p_Apm1p_Aps1p_complex)
   H2O [cytoplasm] + GTP [cytoplasm] + KLMA 10834 DSB M8 GNG G4 mature[Golgi] [Golgi] -> H+ [cytoplasm] + phosphate [cytoplasm] + GDP [cytoplasm] + KLMA_10834_DSB_M8_GNG_G4_mature [cell envelope]

7917. KLMA 10834 DSB M8 GNG G4 mature HDSVII Vps1p Chc1p Clc1p (KLMA_10834_HDSVII_sec_Vps1p_Chc1p_Clc1p_complex)
   H2O [cytoplasm] + GTP [cytoplasm] + KLMA_10834_DSB_M8_GNG_G4_mature [cell envelope] -> H+ [cytoplasm] + phosphate [cytoplasm] + GDP [cytoplasm] + KLMA 10834 folding [extracellular]

7918. r_1140_1_complex_formation
   KLMA 10834 folding [extracellular] -> r 1140 1 complex [cytoplasm]

7919. KLMA_10836_Post_translation_PSTA_sec_BIP_NEFS_complex
   13 ATP [cytoplasm] + 13 H2O [cytoplasm] + KLMA 10836 translocate 3 [cytoplasm] -> 13 H+ [cytoplasm] + 13 ADP [cytoplasm] + 13 phosphate [cytoplasm] + KLMA_10836 [endoplasmic reticulum]

7920. KLMA_10836_Survaliancecplx formation of misfoled protein_Yos9p_Hrd1p_Hrd3p (KLMA_10836_ERADL_sec_Sbh1p_Sss1p_Ssh1p_Cdc48p_Ubx2p_Ufd1p_Npl4p_complex)
   8 Ubiquitin for Transfer [cytoplasm] + KLMA_10836_misf_G5 [endoplasmic reticulum] -> 8 Ubiquitin [cytoplasm] + KLMA 10836 misf G6 [cytoplasm]

7921. KLMA 10836 mature LDSV Arf1p Sec3p Sec5p Sec6p Sec8p Sec10p Sec15p Exo70p Exo84p Sec4p Chc1p Clc1p (KLMA_10836_LDSV_sec_Arf1p_Sec3p_Sec5p_Sec6p_Sec8p_Sec10p_Sec15p_Exo70p_Exo84p_Sec4p_Chc1p_Clc1p_complex)
   H2O [cytoplasm] + GTP [cytoplasm] + KLMA 10836 mature[Golgi] [Golgi] -> H+ [cytoplasm] + phosphate [cytoplasm] + GDP [cytoplasm] + KLMA_10836_folding [cell envelope]

7922. r_1320_1_complex_formation
   KLMA_10836_folding [cell envelope] -> r 1320 1 complex [cytoplasm]

7923. r_1329_1_complex_formation
   KLMA_10836_folding [cell envelope] -> r 1329 1 complex [cytoplasm]

7924. r_1351_1_complex_formation
   KLMA_10836_folding [cell envelope] -> r 1351 1 complex [cytoplasm]

7925. r_1386_1_complex_formation
   KLMA_10836_folding [cell envelope] -> r 1386 1 complex [cytoplasm]

7926. r_1387_1_complex_formation
   KLMA_10836_folding [cell envelope] -> r 1387 1 complex [cytoplasm]

7927. KLMA_20004_Post_translation_PSTA_sec_BIP_NEFS_complex
   20 ATP [cytoplasm] + 20 H2O [cytoplasm] + KLMA 20004 translocate 3 [cytoplasm] -> 20 H+ [cytoplasm] + 20 ADP [cytoplasm] + 20 phosphate [cytoplasm] + KLMA_20004 [endoplasmic reticulum]

7928. KLMA_20004_Survaliancecplx formation of misfoled protein_Yos9p_Hrd1p_Hrd3p (KLMA_20004_ERADL_sec_Sbh1p_Sss1p_Ssh1p_Cdc48p_Ubx2p_Ufd1p_Npl4p_complex)
   8 Ubiquitin for Transfer [cytoplasm] + KLMA_20004_misf_G5 [endoplasmic reticulum] -> 8 Ubiquitin [cytoplasm] + KLMA 20004 misf G6 [cytoplasm]

7929. KLMA 20004 mature LDSV Arf1p Sec3p Sec5p Sec6p Sec8p Sec10p Sec15p Exo70p Exo84p Sec4p Chc1p Clc1p (KLMA_20004_LDSV_sec_Arf1p_Sec3p_Sec5p_Sec6p_Sec8p_Sec10p_Sec15p_Exo70p_Exo84p_Sec4p_Chc1p_Clc1p_complex)
   H2O [cytoplasm] + GTP [cytoplasm] + KLMA 20004 mature[Golgi] [Golgi] -> H+ [cytoplasm] + phosphate [cytoplasm] + GDP [cytoplasm] + KLMA_20004_folding [cell envelope]

7930. r_1615_complex_formation
   KLMA_20004_folding [cell envelope] -> r 1615 complex [cytoplasm]

7931. Importing KLMA_20005 into m (KLMA_20005_importing_m)
   KLMA 20005 peptide [cytoplasm] -> KLMA 20005 peptide [mitochondrion]

7932. export KLMA_20005 subunit from m (KLMA_20005_subunit_export_m)
   KLMA 20005 subunit [mitochondrion] -> KLMA 20005 subunit [cytoplasm]

7933. KLMA_20008 Signal peptidase (KLMA_20008_co_translation_TC_sec_SPC_complex)
   H2O [cytoplasm] + KLMA 20008 translocate 3 [cytoplasm] -> KLMA_20008 [endoplasmic reticulum] + KLMA_20008_sp [endoplasmic reticulum]

7934. KLMA_20008_OG_EROG_Pmt2p_Pmt5p_Pmt1p_Pmt6p_Pmt4p_Pmt3p_complex ER O-glycosylation (KLMA_20008_OG_EROG_sec_Pmt2p_Pmt5p_Pmt1p_Pmt6p_Pmt4p_Pmt3p_complex)
   2 dolichyl D-mannosyl phosphate [endoplasmic reticulum] + KLMA_20008 [endoplasmic reticulum] -> 2 dolichyl phosphate[endoplasmic reticulum] + KLMA_20008_OG_M1 [endoplasmic reticulum]

7935. KLMA_20008_export sp to cytosol (KLMA_20008_export_sp_to_c)
   KLMA_20008_sp [endoplasmic reticulum] -> KLMA 20008 sp [cytoplasm]

7936. KLMA_20008_OG_M1_M9_Survaliancecplx formation of misfoled protein_Yos9p_Hrd1p_Hrd3p (KLMA_20008_ERADL_sec_Sbh1p_Sss1p_Ssh1p_Cdc48p_Ubx2p_Ufd1p_Npl4p_complex)
   8 Ubiquitin for Transfer [cytoplasm] + KLMA_20008_OG_M1_M9_misf_G5 [endoplasmic reticulum] -> 8 Ubiquitin [cytoplasm] + KLMA 20008 OG M1 M9 misf G6 [cytoplasm]

7937. KLMA 20008 OG M1 M9 ERAD sec Dsk2p Rad23p Png1p Uba1p complex (KLMA_20008_ERAD7A_sec_Dsk2p_Rad23p_Png1p_Uba1p_complex)
   KLMA 20008 OG M1 M9 misf G6 [cytoplasm] -> 6 N-acetyl-alpha-D-glucosamine 1-phosphate [cytoplasm] + 23 D-mannose [endoplasmic reticulum] + KLMA 20008 misfolding [cytoplasm]

7938. KLMA 20008 OG M1 M8 GNG G4 GOG G2 mature LDSV Arf1p Sec3p Sec5p Sec6p Sec8p Sec10p Sec15p Exo70p Exo84p Sec4p Chc1p Clc1p (KLMA_20008_LDSV_sec_Arf1p_Sec3p_Sec5p_Sec6p_Sec8p_Sec10p_Sec15p_Exo70p_Exo84p_Sec4p_Chc1p_Clc1p_complex)
   H2O [cytoplasm] + GTP [cytoplasm] + KLMA 20008 OG M1 M8 GNG G4 GOG G2 mature[Golgi] [Golgi] -> H+ [cytoplasm] + phosphate [cytoplasm] + GDP [cytoplasm] + KLMA_20008_folding [cell envelope]

7939. r_1176_5_fwd_complex_formation
   KLMA_20008_folding [cell envelope] -> r 1176 5 fwd complex [cytoplasm]

7940. r_1176_5_rvs_complex_formation
   KLMA_20008_folding [cell envelope] -> r 1176 5 rvs complex [cytoplasm]

7941. KLMA_20009_Post_translation_PSTA_sec_BIP_NEFS_complex
   7 ATP [cytoplasm] + 7 H2O [cytoplasm] + KLMA 20009 translocate 3 [cytoplasm] -> 7 H+ [cytoplasm] + 7 ADP [cytoplasm] + 7 phosphate [cytoplasm] + KLMA_20009 [endoplasmic reticulum]

7942. KLMA_20009_Survaliancecplx formation of misfoled protein_Yos9p_Hrd1p_Hrd3p (KLMA_20009_ERADL_sec_Sbh1p_Sss1p_Ssh1p_Cdc48p_Ubx2p_Ufd1p_Npl4p_complex)
   8 Ubiquitin for Transfer [cytoplasm] + KLMA_20009_misf_G5 [endoplasmic reticulum] -> 8 Ubiquitin [cytoplasm] + KLMA 20009 misf G6 [cytoplasm]

7943. KLMA 20009 mature LDSV Arf1p Sec3p Sec5p Sec6p Sec8p Sec10p Sec15p Exo70p Exo84p Sec4p Chc1p Clc1p (KLMA_20009_LDSV_sec_Arf1p_Sec3p_Sec5p_Sec6p_Sec8p_Sec10p_Sec15p_Exo70p_Exo84p_Sec4p_Chc1p_Clc1p_complex)
   H2O [cytoplasm] + GTP [cytoplasm] + KLMA 20009 mature[Golgi] [Golgi] -> H+ [cytoplasm] + phosphate [cytoplasm] + GDP [cytoplasm] + KLMA_20009_folding [cell envelope]

7944. r_1554_1_fwd_complex_formation
   KLMA_20009_folding [cell envelope] -> r 1554 1 fwd complex [cytoplasm]

7945. r_1554_1_rvs_complex_formation
   KLMA_20009_folding [cell envelope] -> r 1554 1 rvs complex [cytoplasm]

7946. r_1563_1_fwd_complex_formation
   KLMA_20009_folding [cell envelope] -> r 1563 1 fwd complex [cytoplasm]

7947. r_1563_1_rvs_complex_formation
   KLMA_20009_folding [cell envelope] -> r 1563 1 rvs complex [cytoplasm]

7948. KLMA_20033_Post_translation_PSTA_sec_BIP_NEFS_complex
   12 ATP [cytoplasm] + 12 H2O [cytoplasm] + KLMA 20033 translocate 3 [cytoplasm] -> 12 H+ [cytoplasm] + 12 ADP [cytoplasm] + 12 phosphate [cytoplasm] + KLMA_20033 [endoplasmic reticulum]

7949. KLMA_20033_Survaliancecplx formation of misfoled protein_Yos9p_Hrd1p_Hrd3p (KLMA_20033_ERADL_sec_Sbh1p_Sss1p_Ssh1p_Cdc48p_Ubx2p_Ufd1p_Npl4p_complex)
   8 Ubiquitin for Transfer [cytoplasm] + KLMA_20033_misf_G5 [endoplasmic reticulum] -> 8 Ubiquitin [cytoplasm] + KLMA 20033 misf G6 [cytoplasm]

7950. KLMA 20033 mature LDSV Arf1p Sec3p Sec5p Sec6p Sec8p Sec10p Sec15p Exo70p Exo84p Sec4p Chc1p Clc1p (KLMA_20033_LDSV_sec_Arf1p_Sec3p_Sec5p_Sec6p_Sec8p_Sec10p_Sec15p_Exo70p_Exo84p_Sec4p_Chc1p_Clc1p_complex)
   H2O [cytoplasm] + GTP [cytoplasm] + KLMA 20033 mature[Golgi] [Golgi] -> H+ [cytoplasm] + phosphate [cytoplasm] + GDP [cytoplasm] + KLMA_20033_folding [cell envelope]

7951. r_1022_fwd_complex_formation
   KLMA_20033_folding [cell envelope] -> r 1022 fwd complex [cytoplasm]

7952. r_1022_rvs_complex_formation
   KLMA_20033_folding [cell envelope] -> r 1022 rvs complex [cytoplasm]

7953. Importing KLMA_20043 into m (KLMA_20043_importing_m)
   KLMA 20043 peptide [cytoplasm] -> KLMA 20043 peptide [mitochondrion]

7954. export KLMA_20043 subunit from m (KLMA_20043_subunit_export_m)
   KLMA 20043 subunit [mitochondrion] -> KLMA 20043 subunit [cytoplasm]

7955. KLMA_20048_Post_translation_PSTA_sec_BIP_NEFS_complex
   19 ATP [cytoplasm] + 19 H2O [cytoplasm] + KLMA 20048 translocate 3 [cytoplasm] -> 19 H+ [cytoplasm] + 19 ADP [cytoplasm] + 19 phosphate [cytoplasm] + KLMA_20048 [endoplasmic reticulum]

7956. KLMA_20048_Survaliancecplx formation of misfoled protein_Yos9p_Hrd1p_Hrd3p (KLMA_20048_ERADL_sec_Sbh1p_Sss1p_Ssh1p_Cdc48p_Ubx2p_Ufd1p_Npl4p_complex)
   8 Ubiquitin for Transfer [cytoplasm] + KLMA_20048_misf_G5 [endoplasmic reticulum] -> 8 Ubiquitin [cytoplasm] + KLMA 20048 misf G6 [cytoplasm]

7957. KLMA 20048 mature GLER COPI formation Arf1p Gea1p Gea2p Rer1p Erd2p Cop1p Sec26p Sec27p Sec21p Ret2p Sec28p Ret3p (KLMA_20048_GLER_COPI_formation_sec_Arf1p_Gea1p_Gea2p_Rer1p_Erd2p_Cop1p_Sec26p_Sec27p_Sec21p_Ret2p_Sec28p_Ret3p_complex)
   2 H2O [cytoplasm] + 2 GTP [cytoplasm] + KLMA 20048 mature[Golgi] [Golgi] -> 2 H+ [cytoplasm] + 2 phosphate [cytoplasm] + 2 GDP [cytoplasm] + KLMA 20048 mature COPI G1 [cytoplasm]

7958. KLMA 20048 mature GLER COPI uncoating and fission Rer1p Ret2p Cop1p Sec27p Sec21p Bet1p (KLMA_20048_GLER_COPI_uncoating_and_fission_sec_Rer1p_Ret2p_Cop1p_Sec27p_Sec21p_Bet1p_complex)
   KLMA 20048 mature COPI G1 [cytoplasm] -> KLMA_20048_mature [endoplasmic reticulum]

7959. KLMA_20048_mature_GLER3_final demand (KLMA_20048_GLER3_Final_demand)
   KLMA_20048_mature [endoplasmic reticulum] -> KLMA_20048_folding [endoplasmic reticulum membrane]

7960. r_0879_fwd_complex_formation
   KLMA_20048_folding [endoplasmic reticulum membrane] -> r 0879 fwd complex [cytoplasm]

7961. r_0879_rvs_complex_formation
   KLMA_20048_folding [endoplasmic reticulum membrane] -> r 0879 rvs complex [cytoplasm]

7962. Importing KLMA_20057 into p (KLMA_20057_importing_p)
   KLMA 20057 peptide [cytoplasm] -> KLMA 20057 peptide [peroxisome]

7963. export KLMA_20057 subunit from p (KLMA_20057_subunit_export_p)
   KLMA 20057 subunit [peroxisome] -> KLMA 20057 subunit [cytoplasm]

7964. Importing KLMA_20062 into m (KLMA_20062_importing_m)
   KLMA 20062 peptide [cytoplasm] -> KLMA 20062 peptide [mitochondrion]

7965. export KLMA_20062 subunit from m (KLMA_20062_subunit_export_m)
   KLMA 20062 subunit [mitochondrion] -> KLMA 20062 subunit [cytoplasm]

7966. KLMA_20085 Signal peptidase (KLMA_20085_co_translation_TC_sec_SPC_complex)
   H2O [cytoplasm] + KLMA 20085 translocate 3 [cytoplasm] -> KLMA_20085 [endoplasmic reticulum] + KLMA_20085_sp [endoplasmic reticulum]

7967. KLMA_20085_export sp to cytosol (KLMA_20085_export_sp_to_c)
   KLMA_20085_sp [endoplasmic reticulum] -> KLMA 20085 sp [cytoplasm]

7968. KLMA_20085_GPI_G6_M9_Survaliancecplx formation of misfoled protein_Yos9p_Hrd1p_Hrd3p (KLMA_20085_ERADL_sec_Sbh1p_Sss1p_Ssh1p_Cdc48p_Ubx2p_Ufd1p_Npl4p_complex)
   8 Ubiquitin for Transfer [cytoplasm] + KLMA_20085_GPI_G6_M9_misf_G5 [endoplasmic reticulum] -> 8 Ubiquitin [cytoplasm] + KLMA 20085 GPI G6 M9 misf G6 [cytoplasm]

7969. KLMA 20085 GPI G6 M9 ERAD sec Dsk2p Rad23p Png1p Uba1p complex (KLMA_20085_ERAD7A_sec_Dsk2p_Rad23p_Png1p_Uba1p_complex)
   KLMA 20085 GPI G6 M9 misf G6 [cytoplasm] -> 2 N-acetyl-alpha-D-glucosamine 1-phosphate [cytoplasm] + 7 D-mannose [endoplasmic reticulum] + KLMA 20085 misfolding [cytoplasm]

7970. KLMA 20085 GPI G6 M8 GNG G4 mature LDSV Arf1p Sec3p Sec5p Sec6p Sec8p Sec10p Sec15p Exo70p Exo84p Sec4p Chc1p Clc1p (KLMA_20085_LDSV_sec_Arf1p_Sec3p_Sec5p_Sec6p_Sec8p_Sec10p_Sec15p_Exo70p_Exo84p_Sec4p_Chc1p_Clc1p_complex)
   H2O [cytoplasm] + GTP [cytoplasm] + KLMA 20085 GPI G6 M8 GNG G4 mature[Golgi] [Golgi] -> H+ [cytoplasm] + phosphate [cytoplasm] + GDP [cytoplasm] + KLMA_20085_folding [cell envelope]

7971. r_0177_8_complex_formation
   KLMA_20085_folding [cell envelope] -> r 0177 8 complex [cytoplasm]

7972. KLMA_20093 Signal peptidase (KLMA_20093_co_translation_TC_sec_SPC_complex)
   H2O [cytoplasm] + KLMA 20093 translocate 3 [cytoplasm] -> KLMA_20093 [endoplasmic reticulum] + KLMA_20093_sp [endoplasmic reticulum]

7973. KLMA_20093_export sp to cytosol (KLMA_20093_export_sp_to_c)
   KLMA_20093_sp [endoplasmic reticulum] -> KLMA 20093 sp [cytoplasm]

7974. KLMA_20093_Survaliancecplx formation of misfoled protein_Yos9p_Hrd1p_Hrd3p (KLMA_20093_ERADL_sec_Sbh1p_Sss1p_Ssh1p_Cdc48p_Ubx2p_Ufd1p_Npl4p_complex)
   8 Ubiquitin for Transfer [cytoplasm] + KLMA_20093_misf_G5 [endoplasmic reticulum] -> 8 Ubiquitin [cytoplasm] + KLMA 20093 misf G6 [cytoplasm]